One subsystem of iJB785 (SophiaSantos/DesignOptimizationMicrobialCommunities), a genome-scale metabolic model of Synechococcus elongatus PCC 7942 = FACHB-805: 22 reactions and 23 genes.
The model file names no subsystems; reactions are grouped by the subsystem or pathway that their identifiers have in BiGG, VMH, KEGG or MetaCyc, so a group may be only a fragment of its pathway.

- L-Aspartate + IMP + GTP → GDP + 2 H+ + N6-(1,2-Dicarboxyethyl)-AMP + Orthophosphate in the cytosol. Adenylosuccinate synthase (EC 6.3.4.4), encoded by Synpcc7942_2409.
- N6-(1,2-Dicarboxyethyl)-AMP → Fumarate + AMP in the cytosol. Adenylsuccinate lyase (EC 4.3.2.2), encoded by Synpcc7942_0315.
- 1-(5'-Phosphoribosyl)-5-amino-4-(N-succinocarboxamide)-imidazole ⇌ Fumarate + 1-(5'-Phosphoribosyl)-5-amino-4-imidazolecarboxamide in the cytosol. Adenylosuccinate lyase (EC 4.3.2.2), encoded by Synpcc7942_0315.
- 1-(5'-Phosphoribosyl)-5-amino-4-imidazolecarboxamide + 10-Formyltetrahydrofolate → 1-(5'-Phosphoribosyl)-5-formamido-4-imidazolecarboxamide + Tetrahydrofolate in the cytosol. Phosphoribosylaminoimidazolecarboxamide formyltransferase (EC 2.1.2.3), encoded by Synpcc7942_0396.
- IMP + H2O ⇌ 1-(5'-Phosphoribosyl)-5-formamido-4-imidazolecarboxamide in the cytosol. IMP cyclohydrolase (EC 2.1.2.3, 3.5.4.10), encoded by Synpcc7942_0396.
- (S)-Dihydroorotate [cytosol] + Plastoquinone-9 [UNKNOWN] → Orotate [cytosol] + Plastoquinol-9 [UNKNOWN]. Dihydoorotic acid dehydrogenase (plastoquinone), encoded by Synpcc7942_0290.
- Diphosphate + Orotidine 5'-phosphate ⇌ Orotate + 5-Phospho-alpha-D-ribose 1-diphosphate in the cytosol. Orotate phosphoribosyltransferase (EC 2.4.2.10), encoded by Synpcc7942_2592.
- H2O + L-Glutamine + 5-Phospho-alpha-D-ribose 1-diphosphate → Diphosphate + L-Glutamate + 5-Phosphoribosylamine in the cytosol. Glutamine phosphoribosyldiphosphate amidotransferase (EC 2.4.2.14), encoded by Synpcc7942_0004.
- ATP + Xanthosine 5'-phosphate + H2O + L-Glutamine ⇌ AMP + Diphosphate + 2 H+ + L-Glutamate + GMP in the cytosol. GMP synthase (EC 6.3.5.2), encoded by Synpcc7942_0189.
- ATP + 5-Phosphoribosylamine + Glycine → H+ + Orthophosphate + ADP + 5'-Phosphoribosylglycinamide in the cytosol. Phosphoribosylglycinamide synthase (EC 6.3.4.13), encoded by Synpcc7942_0925.
- ATP + Formate + 5'-Phosphoribosylglycinamide → 5'-Phosphoribosyl-N-formylglycinamide + H+ + Orthophosphate + ADP in the cytosol. GAR transformylase-T (EC 2.1.2, 2.1.2.-), encoded by Synpcc7942_0588.
- 5'-Phosphoribosyl-N-formylglycinamide + ATP + H2O + L-Glutamine → H+ + 2-(Formamido)-N1-(5'-phosphoribosyl)acetamidine + L-Glutamate + Orthophosphate + ADP in the cytosol. Phosphoribosylformylglycinamidine synthase (EC 6.3.5.3), encoded by Synpcc7942_0003 and Synpcc7942_0818 and Synpcc7942_0819.
- 2-(Formamido)-N1-(5'-phosphoribosyl)acetamidine + ATP → 2 H+ + Aminoimidazole ribotide + Orthophosphate + ADP in the cytosol. Phosphoribosylaminoimidazole synthase (EC 6.3.3.1), encoded by Synpcc7942_0851.
- ATP + Aminoimidazole ribotide + HCO3- → 5-Carboxyamino-1-(5-phospho-D-ribosyl)imidazole + H+ + Orthophosphate + ADP in the cytosol. Phosphoribosylaminoimidazole carboxylase (EC 6.3.4.18), encoded by Synpcc7942_1428.
- 1-(5-Phospho-D-ribosyl)-5-amino-4-imidazolecarboxylate ⇌ 5-Carboxyamino-1-(5-phospho-D-ribosyl)imidazole in the cytosol. Phosphoribosylaminoimidazole carboxylase (mutase rxn) (EC 5.4.99.18), encoded by Synpcc7942_0441.
- 10-Formyltetrahydrofolate + 5'-Phosphoribosylglycinamide → 5'-Phosphoribosyl-N-formylglycinamide + H+ + Tetrahydrofolate in the cytosol. Phosphoribosylglycinamide formyltransferase (EC 2.1.2.2), encoded by Synpcc7942_0958.
- L-Aspartate + Carbamoyl phosphate ⇌ H+ + N-Carbamoyl-L-aspartate + Orthophosphate in the cytosol. Aspartate carbamoyltransferase (EC 2.1.3.2), encoded by Synpcc7942_0486 and Synpcc7942_0670.
- H2O + (S)-Dihydroorotate ⇌ H+ + N-Carbamoyl-L-aspartate in the cytosol. Dihydroorotase (EC 3.5.2.3), encoded by Synpcc7942_0488.
- Orotidine 5'-phosphate + H+ → UMP + CO2 in the cytosol. Orotidine-5'-phosphate decarboxylase (EC 4.1.1.23), encoded by Synpcc7942_2569.
- NAD+ + IMP + H2O → H+ + Xanthosine 5'-phosphate + NADH in the cytosol. IMP dehydrogenase (EC 1.1.1.205), encoded by Synpcc7942_1831.
- UTP + ATP + H2O + L-Glutamine → 2 H+ + CTP + L-Glutamate + Orthophosphate + ADP in the cytosol. CTP synthase (glutamine) (EC 6.3.4.2), encoded by Synpcc7942_1954.
- L-Aspartate + ATP + 1-(5-Phospho-D-ribosyl)-5-amino-4-imidazolecarboxylate ⇌ H+ + Orthophosphate + 1-(5'-Phosphoribosyl)-5-amino-4-(N-succinocarboxamide)-imidazole + ADP in the cytosol. Phosphoribosylaminoimidazolesuccinocarboxamide synthase (EC 6.3.2.6), encoded by Synpcc7942_0927.

Genes: Synpcc7942_0004, Synpcc7942_2409, Synpcc7942_0588, Synpcc7942_0396, Synpcc7942_0851, Synpcc7942_0925, Synpcc7942_0290, Synpcc7942_0486, Synpcc7942_0670, Synpcc7942_0315, Synpcc7942_2592, Synpcc7942_0003, Synpcc7942_0818, Synpcc7942_0819, Synpcc7942_2569, Synpcc7942_1831, Synpcc7942_0958, Synpcc7942_0488, Synpcc7942_1954, Synpcc7942_0189, Synpcc7942_0927, Synpcc7942_0441, Synpcc7942_1428

Subsystem: Purine and Pyrimidine Biosynthesis